De Novo Triacylglycerol Biosynthesis TG(16:0/22:6(4Z,7Z,10Z,13Z,16Z,19Z)/22:5(4Z,7Z,10Z,13Z,16Z)) (SMP0018237, PW019112)

Organism: Homo sapiens
Category: Metabolite Pathway / Metabolic

Description
A triglyceride (TG, triacylglycerol, TAG, or triacylglyceride) is an ester derived from glycerol and three fatty acids. Triglycerides are the main constituents of body fat in humans and other animals, as well as vegetable fat. They are also present in the blood to enable the bidirectional transference of adipose fat and blood glucose from the liver, and are a major component of human skin oils. (Wikipedia) De novo biosynthesis of triglycerides is also known as the phosphatidic acid pathway, and it is mainly associated with the liver and adipose tissue. All membrane-localized enzymes are coloured dark green in the image. First, dihydroxyacetone phosphate (or glycerone phosphate) from glycolysis is used by the cytosolic enzyme glycerol-3-phosphate dehydrogenase [NAD(+)] to synthesize sn-glycerol 3-phosphate. Second, the mitochondrial outer membrane enzyme glycerol-3-phosphate acyltransferase esterifies an acyl-group to the sn-1 position of sn-glycerol 3-phosphate to form 1-acyl-sn-glycerol 3-phosphate (lysophosphatidic acid or LPA). The next three steps are localized to the endoplasmic reticulum membrane. The enzyme 1-acyl-sn-glycerol-3-phosphate acyltransferase converts LPA into phosphatidic acid (1,2-diacyl-sn-glycerol 3-phosphate) by esterifying an acyl-group to the sn-2 position of the glycerol backbone. Next, magnesium-dependent phosphatidate phosphatase catalyzes the conversion of phosphatidic acid into diacylglycerol. Last, the enzyme diacylglycerol O-acyltransferase synthesizes triacylglycerol from diacylglycerol and a fatty acyl-CoA.

Reactions and transport
1. NADH + Dihydroxyacetone phosphate + Hydrogen Ion => NAD + Glycerol 3-phosphate; catalysed by Glycerol-3-phosphate dehydrogenase [NAD(+)], cytoplasmic (GPD1)
2. Palmityl-CoA + Glycerol 3-phosphate => Coenzyme A + LPA(16:0/0:0); catalysed by Glycerol-3-phosphate acyltransferase 1, mitochondrial (GPAM)
3. Docosahexaenoyl-CoA + LPA(16:0/0:0) => Coenzyme A + PA(16:0/22:6(4Z,7Z,10Z,13Z,16Z,19Z)); catalysed by 1-acyl-sn-glycerol-3-phosphate acyltransferase alpha (AGPAT1)
4. Water + PA(16:0/22:6(4Z,7Z,10Z,13Z,16Z,19Z)) => DG(16:0/22:6(4Z,7Z,10Z,13Z,16Z,19Z)/0:0) + Phosphate; catalysed by Phosphatidate phosphatase LPIN1 (LPIN1)
5. Osbondoyl-CoA + DG(16:0/22:6(4Z,7Z,10Z,13Z,16Z,19Z)/0:0) => Coenzyme A + TG(16:0/22:6(4Z,7Z,10Z,13Z,16Z,19Z)/22:5(4Z,7Z,10Z,13Z,16Z)); catalysed by Diacylglycerol O-acyltransferase 1 (DGAT1)

Linked pathways
Glycolysis via Dihydroxyacetone phosphate

Proteins
Glycerol-3-phosphate acyltransferase 1, mitochondrial (GPAM, Q9HCL2); Glycerol-3-phosphate dehydrogenase [NAD(+)], cytoplasmic (GPD1, P21695); 1-acyl-sn-glycerol-3-phosphate acyltransferase alpha (AGPAT1, Q99943); Diacylglycerol O-acyltransferase 1 (DGAT1, O75907); Phosphatidate phosphatase LPIN1 (LPIN1, Q14693)

Metabolites
Coenzyme A; DG(16:0/22:6(4Z,7Z,10Z,13Z,16Z,19Z)/0:0); Dihydroxyacetone phosphate; Docosahexaenoyl-CoA; Glycerol 3-phosphate; Hydrogen Ion; LPA(16:0/0:0); NAD; NADH; Osbondoyl-CoA; PA(16:0/22:6(4Z,7Z,10Z,13Z,16Z,19Z)); Palmityl-CoA; Phosphate; TG(16:0/22:6(4Z,7Z,10Z,13Z,16Z,19Z)/22:5(4Z,7Z,10Z,13Z,16Z)); Water

References
PMID 18238778, PMID 21873652, PMID 16214399, PMID 8944226, PMID 24549054, PMID 7772607, PMID 14702039, PMID 17974005